One subsystem of Mada85 (Talon-Jost/SynCom), a genome-scale metabolic model of an organism or community that the file does not name: 3 reactions and 1 gene.

1. Acetate:CoA ligase (AMP-forming), EC 6.2.1.1
   ATP + CoA + Acetate => PPi + H+ + AMP + Acetyl-CoA  (cytosol)
   Genes: gnl_DSMZ_unitig_0_quiver_consensus_2781453_2783348
   KEGG R00235; MetaNetX MNXR95413

2. ATP:acetate adenylyltransferase, EC 6.2.1.1
   ATP + Acetate => PPi + Acetyl adenylate  (cytosol)
   Genes: gnl_DSMZ_unitig_0_quiver_consensus_2781453_2783348
   KEGG R00316; MetaNetX MNXR105307

3. acetyl adenylate:CoA acetyltransferase, EC 6.2.1.1
   CoA + Acetyl adenylate => H+ + AMP + Acetyl-CoA  (cytosol)
   Genes: gnl_DSMZ_unitig_0_quiver_consensus_2781453_2783348
   KEGG R00236; MetaNetX MNXR105304

Subsystem: PWY-8328